Urea cycle in Escherichia coli BCE019 MS 13
Subsystem of AGORA2 Escherichia coli BCE019 MS 13, a genome-scale metabolic model of Escherichia coli BCE019 MS 13, version 2.01. It holds 8 reactions and 18 genes.

1. N-acetylglutamate synthase, EC 2.3.1.1
   Acetyl-CoA + L-glutamate => N-acetyl-L-glutamate(2-) + Coenzyme A + proton  (cytosol)
   Genes: 1116115.3.3011_1.peg

2. Acetylornithine deacetylase, reversible, EC 3.5.1.14, 3.5.1.16
   N(2)-acetyl-L-ornithine + Water <=> Acetate + Ornithine  (cytosol)
   Genes: 1116115.3.1417.peg or 1116115.3.1854_10.peg or 1116115.3.2839_14.peg or 1116115.3.3678_8.peg

3. Glycine Amidinotransferase, Cytosolic, EC 2.1.4.1
   L-arginine + Glycine <=> guanidinoacetic acid + Ornithine  (cytosol)
   Genes: ECBCE019MS13_RS03595 or ECBCE019MS13_RS23475 or ECBCE019MS13_RS11630 or ECBCE019MS13_RS19655

4. ornithine carbamoyltransferase, EC 2.1.3.3
   Carbamoyl phosphate + Ornithine <=> L-citrulline + proton + hydrogenphosphate  (cytosol)
   Genes: 1116115.3.4715_21.peg

5. Ornithine Decarboxylase, EC 4.1.1.17
   proton + Ornithine => Carbon dioxide + Putrescine  (cytosol)
   Genes: (ECBCE019MS13_RS09115 or ECBCE019MS13_RS20375 or WP_000040192.1 or WP_001699061.1) or (ECBCE019MS13_RS09680 or WP_001699007.1)

6. Spermidine Synthase, EC 2.5.1.16
   S-Adenosylmethioninamine + Putrescine => 5-Methylthioadenosine + proton + Spermidine  (cytosol)
   Genes: ECBCE019MS13_RS22935

7. N-acetyl-g-glutamyl-phosphate reductase, EC 1.2.1.38
   2-acetamido-5-oxopentanoate + Nicotinamide adenine dinucleotide phosphate + hydrogenphosphate <=> N-acetyl-L-gamma-glutamyl phosphate(3-) + proton + Nicotinamide adenine dinucleotide phosphate - reduced  (cytosol)
   Genes: 1116115.3.4413.peg

8. L-Glutamate 5-Semialdehyde Dehydratase (Spontaneous)
   L-Glutamate 5-semialdehyde => 1-Pyrroline-5-carboxylate + Water + proton  (cytosol)